Nitrogen metabolism in Fusobacterium periodonticum
Subsystem of 860.19 (emmamglass/PATHGENN), a genome-scale metabolic model of Fusobacterium periodonticum. It holds 5 reactions and 8 genes.
The model file names no subsystems; reactions are grouped by the subsystem or pathway that their identifiers have in BiGG, VMH, KEGG or MetaCyc, so a group may be only a fragment of its pathway.
Gene identifiers with a prefix, such as fpei:C4N17_00015, appear to be sequence matches in KEGG and can belong to other species.

1. ethylnitronate:oxygen 2-oxidoreductase (nitrite-forming) (rxn14250_c), EC 1.13.12.16
   Ethylnitronate + O2 + H+ + FMNH2 ⇌ H2O + FMN + Acetaldehyde + Nitrite  (cytosol)
   Genes: fpei:C4N17_00015 or amic:Ami3637_09295

2. ammonium-hydroxide:NADP+ oxidoreductase (rxn14028_c), EC 1.7.1.4
   Nitrite + 3 NADH + 4 H+ → NH4OH + H2O + 3 NAD  (cytosol)
   Genes: ddh:Desde_2608

3. ATP:carbamate phosphotransferase (rxn01016_c), EC 2.7.2.2
   Carbamate + ATP ⇌ ADP + Carbamoylphosphate  (cytosol)
   Genes: fpei:C4N17_05595 or fpei:C4N17_05590

4. Hydroxylamine Reductase (Nadh) (rxn27936_c), EC 1.7.1.10, 1.7.99.1
   Hydroxylamine + NADH + 2 H+ → H2O + NAD + NH3  (cytosol)
   Genes: cbac:JI75_07490 or fpei:C4N17_07360

5. reduced ferredoxin:dinitrogen oxidoreductase (ATP-hydrolysing) (rxn06874_c), EC 1.18.6.1
   N2 + 16 H2O + 16 ATP + 8 Reducedferredoxin ⇌ H2 + 16 ADP + 16 Phosphate + 2 NH3 + 6 H+ + 8 Oxidizedferredoxin  (cytosol)
   Genes: dwd:DSCW_30950